One subsystem of blankName (JBiaggi/GECKO), a genome-scale metabolic model of Yarrowia lipolytica CLIB122: 6 reactions and 3 genes.

1. 8-amino-7-oxononanoate synthase
   L-alanine + pimeloyl-CoA + 0.844042 prot_standard → 4 H+_p+1 + 8-amino-7-oxononanoate + coenzyme A + carbon dioxide  (cytoplasm)

2. biotin synthase (reversible)
   2 H+_p+1 + biotin + 20.969 prot_Q6C903 → dethiobiotin + polysulphur  (cytoplasm)
   Genes: YALI0D15400g

3. biotin synthase
   dethiobiotin + polysulphur + 0.846603 prot_Q6C903 → 2 H+_p+1 + biotin  (cytoplasm)
   Genes: YALI0D15400g

4. biotin-[acetyl-CoA-carboxylase] ligase
   H+_p+1 + ATP + biotin + 4.15438e-05 prot_Q6C416 → diphosphate + biotinyl-5'-AMP  (cytoplasm)
   Genes: YALI0E30591g

5. dethiobiotin synthase (reversible)
   3 H+_p+1 + ADP + dethiobiotin + phosphate → ATP + 7,8-diaminononanoate + carbon dioxide  (cytoplasm)
   Genes: YALIUNK1

6. dethiobiotin synthase
   ATP + 7,8-diaminononanoate + carbon dioxide → 3 H+_p+1 + ADP + dethiobiotin + phosphate  (cytoplasm)
   Genes: YALIUNK1

Subsystem: Biotin metabolism